Cardiolipin Biosynthesis CL(18:2(9Z,12Z)/22:5(7Z,10Z,13Z,16Z,19Z)/16:1(9Z)/16:1(9Z)) (SMP0218691)

Organism: Homo sapiens
Category: Metabolite Pathway / Metabolic

Summary:
Cardiolipin (CL) is an important component of the inner mitochondrial membrane where it constitutes about 20% of the total lipid composition. It is essential for the optimal function of numerous enzymes that are involved in mitochondrial energy metabolism (Wikipedia). Cardiolipin biosynthesis occurs mainly in the mitochondria, but there also exists an alternative synthesis route for CDP-diacylglycerol that takes place in the endoplasmic reticulum. This second route may supplement this pathway. All membrane-localized enzymes are coloured dark green in the image. First, dihydroxyacetone phosphate (or glycerone phosphate) from glycolysis is used by the cytosolic enzyme glycerol-3-phosphate dehydrogenase [NAD(+)] to synthesize sn-glycerol 3-phosphate. Second, the mitochondrial outer membrane enzyme glycerol-3-phosphate acyltransferase esterifies an acyl-group to the sn-1 position of sn-glycerol 3-phosphate to form 1-acyl-sn-glycerol 3-phosphate (lysophosphatidic acid or LPA). Third, the enzyme 1-acyl-sn-glycerol-3-phosphate acyltransferase converts LPA into phosphatidic acid (PA or 1,2-diacyl-sn-glycerol 3-phosphate) by esterifying an acyl-group to the sn-2 position of the glycerol backbone. PA is then transferred to the inner mitochondrial membrane to continue cardiolipin synthesis. Fourth, magnesium-dependent phosphatidate cytidylyltransferase catalyzes the conversion of PA into CDP-diacylglycerol. Fifth, CDP-diacylglycerol--glycerol-3-phosphate 3-phosphatidyltransferase synthesizes phosphatidylglycerophosphate (PGP). Sixth, phosphatidylglycerophosphatase and protein-tyrosine phosphatase dephosphorylates PGP to form phosphatidylglycerol (PG). Last, cardiolipin synthase catalyzes the synthesis of cardiolipin by transferring a phosphatidyl group from a second CDP-diacylglycerol to PG. It requires a divalent metal cation cofactor.

References:
PMID 16678169, PMID 21173190, PMID 22409430, PMID 18238778, PMID 16460752, PMID 24549054, PMID 7772607, PMID 14702039, PMID 17974005